Fatty acid synthesis in Staphylococcus aureus A8115
Subsystem of AGORA2 Staphylococcus aureus A8115, a genome-scale metabolic model of Staphylococcus aureus A8115, version 2.01. It holds 124 reactions and 11 genes.

1. 2-methylpropionyl-ACPmalonyl-[acyl-carrier-protein] C-acyltransferase (decarboxylating) (3OAS2M3), EC 2.3.1.41
   2-methylpropionyl-ACP,isobutyryl-ACP + H+ + Malonyl-[acyl-carrier protein] => 4-methyl-3-oxo-pentanoyl-ACP + acyl carrier protein + CO2  (cytosol)
   Genes: SAJG_RS06080 and SAJG_RS06075

2. 4-methyl-3-oxo-pentanoyl-ACPNADP+ oxidoreductase (3OAR4M5), EC 1.1.1.100
   4-methyl-3-oxo-pentanoyl-ACP + H+ + NADPH <=> 4-methyl-3-hydroxy-pentanoyl-ACP + NADP+  (cytosol)
   Genes: SAJG_RS16090

3. 3-methylbutanoyl-ACPmalonyl-[acyl-carrier-protein] C-acyltransferase (decarboxylating) (3OAS3M4), EC 2.3.1.41
   3-methylbutanoyl-ACP,isovaleryl-ACP + H+ + Malonyl-[acyl-carrier protein] => 5-methyl-3-oxo-hexanoyl-ACP + acyl carrier protein + CO2  (cytosol)
   Genes: SAJG_RS06080 and SAJG_RS06075

4. 5-methyl-3-oxo-hexanoyl-ACPNADP+ oxidoreductase (3OAR5M6), EC 1.1.1.100
   5-methyl-3-oxo-hexanoyl-ACP + H+ + NADPH <=> 5-methyl-3-hydroxy-hexanoyl-ACP + NADP+  (cytosol)
   Genes: SAJG_RS16090

5. 5-methyl-3-hydroxy-hexanoyl-ACP hydro-lyase (3HAD5M6), EC 4.2.1.59
   5-methyl-3-hydroxy-hexanoyl-ACP => 5-methyl-trans-hex-2-enoyl-ACP + H2O  (cytosol)

6. 5-methyl-trans-hex-2-enoyl-ACPNAD+ oxidoreductase (A-specific) (EAR5M6x), EC 1.3.1.9
   5-methyl-trans-hex-2-enoyl-ACP + H+ + NADH => 5-methyl-hexanoyl-ACP + NAD+  (cytosol)
   Genes: SAJG_RS05945

7. 5-methyl-hexanoyl-ACPmalonyl-[acyl-carrier-protein] C-acyltransferase (decarboxylating) (3OAS5M6), EC 2.3.1.41
   5-methyl-hexanoyl-ACP + H+ + Malonyl-[acyl-carrier protein] => 7-methyl-3-oxo-octanoyl-ACP + acyl carrier protein + CO2  (cytosol)
   Genes: SAJG_RS06080 and SAJG_RS06075

8. 7-methyl-3-oxo-octanoyl-ACPNADP+ oxidoreductase (3OAR7M8), EC 1.1.1.100
   7-methyl-3-oxo-octanoyl-ACP + H+ + NADPH <=> 7-methyl-3-hydroxy-octanoyl-ACP + NADP+  (cytosol)
   Genes: SAJG_RS16090

9. 7-methyl-3-hydroxy-octanoyl-ACP hydro-lyase (3HAD7M8), EC 4.2.1.59
   7-methyl-3-hydroxy-octanoyl-ACP => 7-methyl-trans-oct-2-enoyl-ACP + H2O  (cytosol)

10. 7-methyl-trans-oct-2-enoyl-ACPNAD+ oxidoreductase (A-specific) (EAR7M8x), EC 1.3.1.9
   7-methyl-trans-oct-2-enoyl-ACP + H+ + NADH => 7-methyl-octanoyl-ACP + NAD+  (cytosol)
   Genes: SAJG_RS05945

11. 7-methyl-octanoyl-ACPmalonyl-[acyl-carrier-protein] C-acyltransferase (decarboxylating) (3OAS7M8), EC 2.3.1.41
   7-methyl-octanoyl-ACP + H+ + Malonyl-[acyl-carrier protein] => 9-methyl-3-oxo-decanoyl-ACP + acyl carrier protein + CO2  (cytosol)
   Genes: SAJG_RS06080 and SAJG_RS06075

12. 9-methyl-3-oxo-decanoyl-ACPNADP+ oxidoreductase (3OAR9M10), EC 1.1.1.100
   9-methyl-3-oxo-decanoyl-ACP + H+ + NADPH <=> 9-methyl-3-hydroxy-decanoyl-ACP + NADP+  (cytosol)
   Genes: SAJG_RS16090

13. 9-methyl-3-hydroxy-decanoyl-ACP hydro-lyase (3HAD9M10), EC 4.2.1.59
   9-methyl-3-hydroxy-decanoyl-ACP => 9-methyl-trans-dec-2-enoyl-ACP + H2O  (cytosol)

14. 9-methyl-trans-dec-2-enoyl-ACPNAD+ oxidoreductase (A-specific) (EAR9M10x), EC 1.3.1.9
   9-methyl-trans-dec-2-enoyl-ACP + H+ + NADH => 9-methyl-decanoyl-ACP + NAD+  (cytosol)
   Genes: SAJG_RS05945

15. 9-methyl-decanoyl-ACPmalonyl-[acyl-carrier-protein] C-acyltransferase (decarboxylating) (3OAS9M10), EC 2.3.1.41
   9-methyl-decanoyl-ACP + H+ + Malonyl-[acyl-carrier protein] => 11-methyl-3-oxo-dodecanoyl-ACP + acyl carrier protein + CO2  (cytosol)
   Genes: SAJG_RS06075 and SAJG_RS06080

16. 11-methyl-3-oxo-dodecanoyl-ACPNADP+ oxidoreductase (3OAR11M12), EC 1.1.1.100
   11-methyl-3-oxo-dodecanoyl-ACP + H+ + NADPH <=> 11-methyl-3-hydroxy-dodecanoyl-ACP + NADP+  (cytosol)
   Genes: SAJG_RS16090

17. 11-methyl-3-hydroxy-dodecanoyl-ACP hydro-lyase (3HAD11M12), EC 4.2.1.59
   11-methyl-3-hydroxy-dodecanoyl-ACP => 11-methyl-trans-dodec-2-enoyl-ACP + H2O  (cytosol)

18. 11-methyl-trans-dodec-2-enoyl-ACPNAD+ oxidoreductase (A-specific) (EAR11M12x), EC 1.3.1.9
   11-methyl-trans-dodec-2-enoyl-ACP + H+ + NADH => 11-methyl-dodecanoyl-ACP + NAD+  (cytosol)
   Genes: SAJG_RS05945

19. 11-methyl-dodecanoyl-ACPmalonyl-[acyl-carrier-protein] C-acyltransferase (decarboxylating) (3OAS11M12), EC 2.3.1.41
   11-methyl-dodecanoyl-ACP + H+ + Malonyl-[acyl-carrier protein] => 13-methyl-3-oxo-tetra-decanoyl-ACP + acyl carrier protein + CO2  (cytosol)
   Genes: SAJG_RS06080 and SAJG_RS06075

20. 13-methyl-3-oxo-tetra-decanoyl-ACPNADP+ oxidoreductase (3OAR13M14), EC 1.1.1.100
   13-methyl-3-oxo-tetra-decanoyl-ACP + H+ + NADPH <=> 13-methyl-3-hydroxy-tetra-decanoyl-ACP + NADP+  (cytosol)
   Genes: SAJG_RS16090

21. 13-methyl-3-hydroxy-tetra-decanoyl-ACP hydro-lyase (3HAD13M14), EC 4.2.1.59
   13-methyl-3-hydroxy-tetra-decanoyl-ACP => 13-methyl-trans-tetra-dec-2-enoyl-ACP + H2O  (cytosol)

22. 13-methyl-trans-tetra-dec-2-enoyl-ACPNAD+ oxidoreductase (A-specific) (EAR13M14x), EC 1.3.1.9
   13-methyl-trans-tetra-dec-2-enoyl-ACP + H+ + NADH => 13-methyl-tetra-decanoyl-ACP + NAD+  (cytosol)
   Genes: SAJG_RS05945

23. 13-methyl-tetra-decanoyl-ACPmalonyl-[acyl-carrier-protein] C-acyltransferase (decarboxylating) (3OAS13M14), EC 2.3.1.41
   13-methyl-tetra-decanoyl-ACP + H+ + Malonyl-[acyl-carrier protein] => 15-methyl-3-oxo-hexa-decanoyl-ACP + acyl carrier protein + CO2  (cytosol)
   Genes: SAJG_RS06075 and SAJG_RS06080

24. 15-methyl-3-oxo-hexa-decanoyl-ACPNADP+ oxidoreductase (3OAR15M16), EC 1.1.1.100
   15-methyl-3-oxo-hexa-decanoyl-ACP + H+ + NADPH <=> 15-methyl-3-hydroxy-hexa-decanoyl-ACP + NADP+  (cytosol)
   Genes: SAJG_RS16090

25. 15-methyl-3-hydroxy-hexa-decanoyl-ACP hydro-lyase (3HAD15M16), EC 4.2.1.59
   15-methyl-3-hydroxy-hexa-decanoyl-ACP => 15-methyl-trans-hexa-dec-2-enoyl-ACP + H2O  (cytosol)

26. 15-methyl-trans-hexa-dec-2-enoyl-ACPNAD+ oxidoreductase (A-specific) (EAR15M16x), EC 1.3.1.9
   15-methyl-trans-hexa-dec-2-enoyl-ACP + H+ + NADH => 15-methyl-hexa-decanoyl-ACP + NAD+  (cytosol)
   Genes: SAJG_RS05945

27. 4-methyl-3-oxo-hexanoyl-ACPmalonyl-[acyl-carrier-protein] C-acyltransferase (decarboxylating) (3OAS4M3O6), EC 2.3.1.41
   2-methylbutanoyl-ACP,2-methylbutyryl-ACP + H+ + Malonyl-[acyl-carrier protein] => 4-methyl-3-oxo-hexanoyl-ACP + acyl carrier protein + CO2  (cytosol)
   Genes: SAJG_RS06080 and SAJG_RS06075

28. 4-methyl-3-oxo-hexanoyl-ACPNADP+ oxidoreductase (3OAR4M6), EC 1.1.1.100
   4-methyl-3-oxo-hexanoyl-ACP + H+ + NADPH <=> 4-methyl-3-hydroxy-hexanoyl-ACP + NADP+  (cytosol)
   Genes: SAJG_RS16090

29. 4-methyl-3-hydroxy-hexanoyl-ACP hydro-lyase (3HAD4M6), EC 4.2.1.59
   4-methyl-3-hydroxy-hexanoyl-ACP => 4-methyl-trans-hex-2-enoyl-ACP + H2O  (cytosol)

30. 4-methyl-trans-hex-2-enoyl-ACPNAD+ oxidoreductase (A-specific) (EAR4M6x), EC 1.3.1.9
   4-methyl-trans-hex-2-enoyl-ACP + H+ + NADH => 4-methyl-hexanoyl-ACP + NAD+  (cytosol)
   Genes: SAJG_RS05945

31. 4-methyl-hexanoyl-ACPmalonyl-[acyl-carrier-protein] C-acyltransferase (decarboxylating) (3OAS4M6), EC 2.3.1.41
   4-methyl-hexanoyl-ACP + H+ + Malonyl-[acyl-carrier protein] => 6-methyl-3-oxo-octanoyl-ACP + acyl carrier protein + CO2  (cytosol)
   Genes: SAJG_RS06080 and SAJG_RS06075

32. 6-methyl-3-oxo-octanoyl-ACPNADP+ oxidoreductase (3OAR6M8), EC 1.1.1.100
   6-methyl-3-oxo-octanoyl-ACP + H+ + NADPH <=> 6-methyl-3-hydroxy-octanoyl-ACP + NADP+  (cytosol)
   Genes: SAJG_RS16090

33. 6-methyl-3-hydroxy-octanoyl-ACP hydro-lyase (3HAD6M8), EC 4.2.1.59
   6-methyl-3-hydroxy-octanoyl-ACP => 6-methyl-trans-oct-2-enoyl-ACP + H2O  (cytosol)

34. 6-methyl-trans-oct-2-enoyl-ACPNAD+ oxidoreductase (A-specific) (EAR6M8x), EC 1.3.1.9
   6-methyl-trans-oct-2-enoyl-ACP + H+ + NADH => 6-methyl-octanoyl-ACP + NAD+  (cytosol)
   Genes: SAJG_RS05945

35. 6-methyl-octanoyl-ACPmalonyl-[acyl-carrier-protein] C-acyltransferase (decarboxylating) (3OAS6M8), EC 2.3.1.41
   6-methyl-octanoyl-ACP + H+ + Malonyl-[acyl-carrier protein] => 8-methyl-3-oxo-decanoyl-ACP + acyl carrier protein + CO2  (cytosol)
   Genes: SAJG_RS06080 and SAJG_RS06075

36. 8-methyl-3-oxo-decanoyl-ACPNADP+ oxidoreductase (3OAR8M10), EC 1.1.1.100
   8-methyl-3-oxo-decanoyl-ACP + H+ + NADPH <=> 8-methyl-3-hydroxy-decanoyl-ACP + NADP+  (cytosol)
   Genes: SAJG_RS16090

37. 8-methyl-3-hydroxy-decanoyl-ACP hydro-lyase (3HAD8M10), EC 4.2.1.59
   8-methyl-3-hydroxy-decanoyl-ACP => 8-methyl-trans-dec-2-enoyl-ACP + H2O  (cytosol)

38. 8-methyl-trans-dec-2-enoyl-ACPNAD+ oxidoreductase (A-specific) (EAR8M10x), EC 1.3.1.9
   8-methyl-trans-dec-2-enoyl-ACP + H+ + NADH => 8-methyl-decanoyl-ACP + NAD+  (cytosol)
   Genes: SAJG_RS05945

39. 8-methyl-decanoyl-ACPmalonyl-[acyl-carrier-protein] C-acyltransferase (decarboxylating) (3OAS8M10), EC 2.3.1.41
   8-methyl-decanoyl-ACP + H+ + Malonyl-[acyl-carrier protein] => 10-methyl-3-oxo-dodecanoyl-ACP + acyl carrier protein + CO2  (cytosol)
   Genes: SAJG_RS06080 and SAJG_RS06075

40. 10-methyl-3-oxo-dodecanoyl-ACPNADP+ oxidoreductase (3OAR10M12), EC 1.1.1.100
   10-methyl-3-oxo-dodecanoyl-ACP + H+ + NADPH <=> 10-methyl-3-hydroxy-dodecanoyl-ACP + NADP+  (cytosol)
   Genes: SAJG_RS16090

41. 10-methyl-3-hydroxy-dodecanoyl-ACP hydro-lyase (3HAD10M12), EC 4.2.1.59
   10-methyl-3-hydroxy-dodecanoyl-ACP => 10-methyl-trans-dodec-2-enoyl-ACP + H2O  (cytosol)

42. 10-methyl-trans-dodec-2-enoyl-ACPNAD+ oxidoreductase (A-specific) (EAR10M12x), EC 1.3.1.9
   10-methyl-trans-dodec-2-enoyl-ACP + H+ + NADH => 10-methyl-dodecanoyl-ACP + NAD+  (cytosol)
   Genes: SAJG_RS05945

43. 10-methyl-dodecanoyl-ACPmalonyl-[acyl-carrier-protein] C-acyltransferase (decarboxylating) (3OAS10M12), EC 2.3.1.41
   10-methyl-dodecanoyl-ACP + H+ + Malonyl-[acyl-carrier protein] => 12-methyl-3-oxo-tetra-decanoyl-ACP + acyl carrier protein + CO2  (cytosol)
   Genes: SAJG_RS06080 and SAJG_RS06075

44. 12-methyl-3-oxo-tetra-decanoyl-ACPNADP+ oxidoreductase (3OAR12M14), EC 1.1.1.100
   12-methyl-3-oxo-tetra-decanoyl-ACP + H+ + NADPH <=> 12-methyl-3-hydroxy-tetra-decanoyl-ACP + NADP+  (cytosol)
   Genes: SAJG_RS16090

45. 12-methyl-3-hydroxy-tetra-decanoyl-ACP hydro-lyase (3HAD12M14), EC 4.2.1.59
   12-methyl-3-hydroxy-tetra-decanoyl-ACP => 12-methyl-trans-tetra-dec-2-enoyl-ACP + H2O  (cytosol)

46. 12-methyl-trans-tetra-dec-2-enoyl-ACPNAD+ oxidoreductase (A-specific) (EAR12M14x), EC 1.3.1.9
   12-methyl-trans-tetra-dec-2-enoyl-ACP + H+ + NADH => 12-methyl-tetra-decanoyl-ACP + NAD+  (cytosol)
   Genes: SAJG_RS05945

47. 12-methyl-tetra-decanoyl-ACPmalonyl-[acyl-carrier-protein] C-acyltransferase (decarboxylating) (3OAS12M14), EC 2.3.1.41
   12-methyl-tetra-decanoyl-ACP + H+ + Malonyl-[acyl-carrier protein] => 14-methyl-3-oxo-hexa-decanoyl-ACP + acyl carrier protein + CO2  (cytosol)
   Genes: SAJG_RS06075 and SAJG_RS06080

48. 14-methyl-3-oxo-hexa-decanoyl-ACPNADP+ oxidoreductase (3OAR14M16), EC 1.1.1.100
   14-methyl-3-oxo-hexa-decanoyl-ACP + H+ + NADPH <=> 14-methyl-3-hydroxy-hexa-decanoyl-ACP + NADP+  (cytosol)
   Genes: SAJG_RS16090

49. 14-methyl-3-hydroxy-hexa-decanoyl-ACP hydro-lyase (3HAD14M16), EC 4.2.1.59
   14-methyl-3-hydroxy-hexa-decanoyl-ACP => 14-methyl-trans-hexa-dec-2-enoyl-ACP + H2O  (cytosol)

50. 14-methyl-trans-hexa-dec-2-enoyl-ACPNAD+ oxidoreductase (A-specific) (EAR14M16x), EC 1.3.1.9
   14-methyl-trans-hexa-dec-2-enoyl-ACP + H+ + NADH => 14-methyl-hexa-decanoyl-ACP + NAD+  (cytosol)
   Genes: SAJG_RS05945

51. acyl-CoA dehydrogenase (octanoyl-CoA), reversed (ACOAD3rev), EC 1.3.8.7, 1.3.8.8
   H+ + NADH + trans-Oct-2-enoyl-CoA => NAD+ + Octanoyl-CoA (n-C8:0CoA)  (cytosol)
   Genes: SAJG_RS07960 or SAJG_RS14045

52. acyl-CoA dehydrogenase (decanoyl-CoA), reversed (ACOAD4rev), EC 1.3.8.7, 1.3.8.8
   trans-Dec-2-enoyl-CoA + H+ + NADH => Decanoyl-CoA (n-C10:0CoA) + NAD+  (cytosol)
   Genes: SAJG_RS14045 or SAJG_RS07960

53. acyl-CoA dehydrogenase (dodecanoyl-CoA), reversed (ACOAD5rev), EC 1.3.8.7, 1.3.8.8
   trans-Dodec-2-enoyl-CoA + H+ + NADH => Dodecanoyl-CoA (n-C12:0CoA) + NAD+  (cytosol)
   Genes: SAJG_RS14045 or SAJG_RS07960

54. acyl-CoA dehydrogenase (tetradecanoyl-CoA), reversed (ACOAD6rev), EC 1.3.8.7, 1.3.8.8
   H+ + NADH + trans-Tetradec-2-enoyl-CoA => NAD+ + Tetradecanoyl-CoA (n-C14:0CoA)  (cytosol)
   Genes: SAJG_RS14045 or SAJG_RS07960

55. acyl-CoA dehydrogenase (hexadecanoyl-CoA), irreversible (ACOAD7i), EC 1.3.8.7, 1.3.8.8
   H+ + trans-Hexadec-2-enoyl-CoA + NADH => NAD+ + Palmitoyl-CoA (n-C16:0CoA)  (cytosol)
   Genes: SAJG_RS07960 or SAJG_RS14045

56. 10-methyl-trans-undec-2-enoyl-ACPNAD+ oxidoreductase (A-specific) (EAR10M11x), EC 1.3.1.9
   10-methyl-trans-undec-2-enoyl-ACP + H+ + NADH => 10-methyl-undecanoyl-ACP + NAD+  (cytosol)
   Genes: SAJG_RS05945

57. 10-methyl-undecanoyl-ACPmalonyl-[acyl-carrier-protein] C-acyltransferase (decarboxylating) (3OAS10M11), EC 2.3.1.41
   10-methyl-undecanoyl-ACP + H+ + Malonyl-[acyl-carrier protein] => 12-methyl-3-oxo-tridecanoyl-ACP + acyl carrier protein + CO2  (cytosol)
   Genes: SAJG_RS06080 and SAJG_RS06075

58. 12-methyl-3-oxo-tridecanoyl-ACPNADP+ oxidoreductase (3OAR12M13), EC 1.1.1.100
   12-methyl-3-oxo-tridecanoyl-ACP + H+ + NADPH <=> 12-methyl-3-hydroxy-tridecanoyl-ACP + NADP+  (cytosol)
   Genes: SAJG_RS16090

59. 12-methyl-trans-tridec-2-enoyl-ACPNAD+ oxidoreductase (A-specific) (EAR12M13x), EC 1.3.1.9
   12-methyl-trans-tridec-2-enoyl-ACP + H+ + NADH => 12-methyl-tridecanoyl-ACP + NAD+  (cytosol)
   Genes: SAJG_RS05945

60. 12-methyl-tridecanoyl-ACPmalonyl-[acyl-carrier-protein] C-acyltransferase (decarboxylating) (3OAS12M13), EC 2.3.1.41
   12-methyl-tridecanoyl-ACP + H+ + Malonyl-[acyl-carrier protein] => 14-methyl-3-oxo-pentadecanoyl-ACP + acyl carrier protein + CO2  (cytosol)
   Genes: SAJG_RS06075 and SAJG_RS06080

61. 14-methyl-3-oxo-pentadecanoyl-ACPNADP+ oxidoreductase (3OAR14M15), EC 1.1.1.100
   14-methyl-3-oxo-pentadecanoyl-ACP + H+ + NADPH <=> 14-methyl-3-hydroxy-pentadecanoyl-ACP + NADP+  (cytosol)
   Genes: SAJG_RS16090

62. 14-methyl-trans-pentadec-2-enoyl-ACPNAD+ oxidoreductase (A-specific) (EAR14M15x), EC 1.3.1.9
   14-methyl-trans-pentadec-2-enoyl-ACP + H+ + NADH => 14-methyl-pentadecanoyl-ACP + NAD+  (cytosol)
   Genes: SAJG_RS05945

63. 4-methyl-trans-pent-2-enoyl-ACPNAD+ oxidoreductase (A-specific) (EAR4M5x), EC 1.3.1.9
   4-methyl-trans-pent-2-enoyl-ACP + H+ + NADH => 4-methyl-pentanoyl-ACP + NAD+  (cytosol)
   Genes: SAJG_RS05945

64. 4-methyl-pentanoyl-ACPmalonyl-[acyl-carrier-protein] C-acyltransferase (decarboxylating) (3OAS4M5), EC 2.3.1.41
   4-methyl-pentanoyl-ACP + H+ + Malonyl-[acyl-carrier protein] => 6-methyl-3-oxo-heptanoyl-ACP + acyl carrier protein + CO2  (cytosol)
   Genes: SAJG_RS06075 and SAJG_RS06080

65. 6-methyl-3-oxo-heptanoyl-ACPNADP+ oxidoreductase (3OAR6M7), EC 1.1.1.100
   6-methyl-3-oxo-heptanoyl-ACP + H+ + NADPH <=> 6-methyl-3-hydroxy-heptanoyl-ACP + NADP+  (cytosol)
   Genes: SAJG_RS16090

66. 6-methyl-trans-hept-2-enoyl-ACPNAD+ oxidoreductase (A-specific) (EAR6M7x), EC 1.3.1.9
   6-methyl-trans-hept-2-enoyl-ACP + H+ + NADH => 6-methyl-heptanoyl-ACP + NAD+  (cytosol)
   Genes: SAJG_RS05945

67. 6-methyl-heptanoyl-ACPmalonyl-[acyl-carrier-protein] C-acyltransferase (decarboxylating) (3OAS6M7), EC 2.3.1.41
   6-methyl-heptanoyl-ACP + H+ + Malonyl-[acyl-carrier protein] => 8-methyl-3-oxo-nonanoyl-ACP + acyl carrier protein + CO2  (cytosol)
   Genes: SAJG_RS06080 and SAJG_RS06075

68. 8-methyl-3-oxo-nonanoyl-ACPNADP+ oxidoreductase (3OAR8M9), EC 1.1.1.100
   8-methyl-3-oxo-nonanoyl-ACP + H+ + NADPH <=> 8-methyl-3-hydroxy-nonanoyl-ACP + NADP+  (cytosol)
   Genes: SAJG_RS16090

69. 8-methyl-trans-non-2-enoyl-ACPNAD+ oxidoreductase (A-specific) (EAR8M9x), EC 1.3.1.9
   8-methyl-trans-non-2-enoyl-ACP + H+ + NADH => 8-methyl-nonanoyl-ACP + NAD+  (cytosol)
   Genes: SAJG_RS05945

70. 8-methyl-nonanoyl-ACPmalonyl-[acyl-carrier-protein] C-acyltransferase (decarboxylating) (3OAS8M9), EC 2.3.1.41
   8-methyl-nonanoyl-ACP + H+ + Malonyl-[acyl-carrier protein] => 10-methyl-3-oxo-undecanoyl-ACP + acyl carrier protein + CO2  (cytosol)
   Genes: SAJG_RS06080 and SAJG_RS06075

71. 10-methyl-3-oxo-undecanoyl-ACPNADP+ oxidoreductase (3OAR10M11), EC 1.1.1.100
   10-methyl-3-oxo-undecanoyl-ACP + H+ + NADPH <=> 10-methyl-3-hydroxy-undecanoyl-ACP + NADP+  (cytosol)
   Genes: SAJG_RS16090

72. 2-Methylprop-2-enoyl-CoA (2-Methylbut-2-enoyl-CoA) (ECOAH9), EC 4.2.1.17
   2-methylcrotonoyl-CoA(4-) + H2O <=> (2S,3S)-3-hydroxy-2-methylbutanoyl-CoA(4-)  (cytosol)
   Genes: SAJG_RS14320

73. 3-hydroxyacyl-CoA dehydrogenase (2-Methylacetoacetyl-CoA) (HACD9), EC 1.1.1.35
   (2S,3S)-3-hydroxy-2-methylbutanoyl-CoA(4-) + NAD+ <=> 2-methylacetoacetyl-CoA(4-) + H+ + NADH  (cytosol)
   Genes: SAJG_RS14320 and (SAJG_RS08265 or SAJG_RS14320)

74. Fatty-Acid- Coenzyme A Ligase (Tetradecanoate) (FACOAL140i), EC 6.2.1.3
   ATP + CoA + tetradecanoate (n-C14:0) => AMP + Diphosphate + Tetradecanoyl-CoA (n-C14:0CoA)  (cytosol)
   Genes: SAJG_RS14330 or SAJG_RS14065 or SAJG_RS07160

75. C160 Fatty Acid Activation (FACOAL160i), EC 6.2.1.3
   ATP + CoA + Hexadecanoate (n-C16:0) => AMP + Palmitoyl-CoA (n-C16:0CoA) + Diphosphate  (cytosol)
   Genes: SAJG_RS14330 or SAJG_RS07160 or SAJG_RS14065

76. Fatty-Acid- Coenzyme A Ligase (Hexadecenoate) (FACOAL161)
   ATP + CoA + Hexadecenoate (n-C16:1) <=> AMP + Hexadecenoyl-CoA (n-C16:1CoA) + Diphosphate  (cytosol)
   Genes: SAJG_RS14065 or SAJG_RS07160 or SAJG_RS14330

77. C180 Fatty Acid Activation (FACOAL180i), EC 6.2.1.3
   ATP + CoA + octadecanoate (n-C18:0) => AMP + Diphosphate + Stearoyl-CoA (n-C18:0CoA)  (cytosol)
   Genes: SAJG_RS07160 or SAJG_RS14065 or SAJG_RS14330

78. C181 Fatty Acid Activation (FACOAL181i), EC 6.2.1.3
   ATP + CoA + octadecenoate (n-C18:1) => AMP + Octadecenoyl-CoA (n-C18:1CoA) + Diphosphate  (cytosol)
   Genes: SAJG_RS07160 or SAJG_RS14065 or SAJG_RS14330

79. fatty-acid--CoA ligase (ANTEISO15) (FACOALAI15), EC 6.2.1.3
   ATP + CoA + Fatty acid (Anteiso-C15:0) <=> fa4coa,Anteiso-C15:0 CoA Anteisopentadecanoyl-CoA + AMP + Diphosphate  (cytosol)
   Genes: SAJG_RS14065 or SAJG_RS07160 or SAJG_RS14330

80. fatty-acid--CoA ligase (ANTEISO17) (FACOALAI17), EC 6.2.1.3
   ATP + CoA + Fatty acid (Anteiso-C17:0) <=> fa12coa,Anteiso-C17:0 CoA Anteisoheptadecanoyl-CoA + AMP + Diphosphate  (cytosol)
   Genes: SAJG_RS07160 or SAJG_RS14065 or SAJG_RS14330

81. fatty-acid--CoA ligase (ISO14) (FACOALI14), EC 6.2.1.3
   ATP + CoA + Fatty acid (Iso-C14:0) <=> AMP + fa1coa,Iso-C14:0 CoA Isotetradecanoyl-CoA + Diphosphate  (cytosol)
   Genes: SAJG_RS14330 or SAJG_RS07160 or SAJG_RS14065

82. fatty-acid--CoA ligase (ISO15) (FACOALI15), EC 6.2.1.3
   ATP + CoA + Fatty acid (Iso-C15:0) <=> AMP + fa3coa,Iso-C15:0 CoA Isopentadecanoyl-CoA + Diphosphate  (cytosol)
   Genes: SAJG_RS14330 or SAJG_RS07160 or SAJG_RS14065

83. fatty-acid--CoA ligase (ISO16) (FACOALI16), EC 6.2.1.3
   ATP + CoA + Fatty acid (iso-C16:0) <=> AMP + fa6coa,Iso-C16:0 CoA Isohexadecanoyl-CoA + Diphosphate  (cytosol)
   Genes: SAJG_RS14065 or SAJG_RS07160 or SAJG_RS14330

84. fatty-acid--CoA ligase (ISO17) (FACOALI17), EC 6.2.1.3
   ATP + CoA + Fatty acid (Iso-C17:0) <=> AMP + fa11coa, Iso-C17:0 CoA Isoheptadecanoyl-CoA + Diphosphate  (cytosol)
   Genes: SAJG_RS07160 or SAJG_RS14065 or SAJG_RS14330

85. 3-hydroxyacyl-CoA dehydrogenase (acetoacetyl-CoA) (HACD1), EC 1.1.1.35
   Acetoacetyl-CoA + H+ + NADH <=> (S)-3-hydroxybutanoyl-CoA(4-) + NAD+  (cytosol)
   Genes: (SAJG_RS08265 or SAJG_RS14320) and SAJG_RS14320

86. 3-hydroxyacyl-CoA dehydrogenase (3-oxohexanoyl-CoA) (HACD2), EC 1.1.1.35
   3-Oxohexanoyl-CoA + H+ + NADH <=> (S)-3-Hydroxyhexanoyl-CoA + NAD+  (cytosol)
   Genes: SAJG_RS14320 and (SAJG_RS08265 or SAJG_RS14320)

87. 3-hydroxyacyl-CoA dehydrogenase (3-oxooctanoyl-CoA) (HACD3), EC 1.1.1.35
   3-Oxooctanoyl-CoA + H+ + NADH <=> (S)-3-Hydroxyoctanoyl-CoA + NAD+  (cytosol)
   Genes: SAJG_RS14320 and (SAJG_RS14320 or SAJG_RS08265)

88. 3-hydroxyacyl-CoA dehydrogenase (3-oxodecanoyl-CoA) (HACD4), EC 1.1.1.35
   3-Oxodecanoyl-CoA + H+ + NADH <=> (S)-3-Hydroxydecanoyl-CoA + NAD+  (cytosol)
   Genes: SAJG_RS14320 and (SAJG_RS08265 or SAJG_RS14320)

89. 3-hydroxyacyl-CoA dehydrogenase (3-oxododecanoyl-CoA) (HACD5), EC 1.1.1.35
   3-Oxododecanoyl-CoA + H+ + NADH <=> (S)-3-Hydroxydodecanoyl-CoA + NAD+  (cytosol)
   Genes: (SAJG_RS08265 or SAJG_RS14320) and SAJG_RS14320

90. 3-hydroxyacyl-CoA dehydrogenase (3-oxotetradecanoyl-CoA) (HACD6), EC 1.1.1.35
   3-Oxotetradecanoyl-CoA + H+ + NADH <=> (S)-3-Hydroxytetradecanoyl-CoA + NAD+  (cytosol)
   Genes: SAJG_RS14320 and (SAJG_RS08265 or SAJG_RS14320)

91. 3-hydroxyacyl-CoA dehydrogenase (3-oxohexadecanoyl-CoA) (HACD7), EC 1.1.1.35
   3-oxopalmitoyl-CoA(4-) + H+ + NADH <=> (S)-3-Hydroxyhexadecanoyl-CoA + NAD+  (cytosol)
   Genes: (SAJG_RS08265 or SAJG_RS14320) and SAJG_RS14320

92. 3-hydroxyadipyl-CoA dehydrogenase (NADH) (HADPCOADH3), EC 1.1.1.35
   (3S)-3-Hydroxyadipyl-CoA + NAD+ => H+ + NADH + 3-Oxoadipyl-CoA  (cytosol)
   Genes: SAJG_RS14320 and (SAJG_RS08265 or SAJG_RS14320)

93. beta-ketoacyl-ACP synthase (KAS14), EC 2.3.1.41
   Acetyl-ACP + H+ + Malonyl-[acyl-carrier protein] => acyl carrier protein + Acetoacetyl-ACP + CO2  (cytosol)
   Genes: SAJG_RS06075 and SAJG_RS06080

94. 3-oxoacyl-[acyl-carrier-protein] reductase (n-C4:0) (3OAR40), EC 1.1.1.100
   Acetoacetyl-ACP + H+ + NADPH <=> (3R)-3-Hydroxyacyl-[acyl-carrier protein] + NADP+  (cytosol)
   Genes: SAJG_RS16090

95. 3-hydroxyacyl-[acyl-carrier-protein] dehydratase (n-C4:0) (3HAD40), EC 4.2.1.59
   (3R)-3-Hydroxyacyl-[acyl-carrier protein] => But-2-enoyl-[acyl-carrier protein] + H2O  (cytosol)

96. enoyl-[acyl-carrier-protein] reductase (NADH) (n-C4:0) (EAR40x), EC 1.3.1.9
   But-2-enoyl-[acyl-carrier protein] + H+ + NADH => Butyryl-ACP (n-C4:0ACP) + NAD+  (cytosol)
   Genes: SAJG_RS05945

97. 3-oxoacyl-[acyl-carrier-protein] synthase (n-C6:0) (3OAS60), EC 2.3.1.41
   Butyryl-ACP (n-C4:0ACP) + H+ + Malonyl-[acyl-carrier protein] => 3-Oxohexanoyl-[acyl-carrier protein] + acyl carrier protein + CO2  (cytosol)
   Genes: SAJG_RS06080 and SAJG_RS06075

98. 3-oxoacyl-[acyl-carrier-protein] reductase (n-C6:0) (3OAR60), EC 1.1.1.100
   3-Oxohexanoyl-[acyl-carrier protein] + H+ + NADPH <=> (R)-3-Hydroxyhexanoyl-[acyl-carrier protein] + NADP+  (cytosol)
   Genes: SAJG_RS16090

99. 3-hydroxyacyl-[acyl-carrier-protein] dehydratase (n-C6:0) (3HAD60), EC 4.2.1.59
   (R)-3-Hydroxyhexanoyl-[acyl-carrier protein] => H2O + trans-Hex-2-enoyl-[acyl-carrier protein]  (cytosol)

100. enoyl-[acyl-carrier-protein] reductase (NADH) (n-C6:0) (EAR60x), EC 1.3.1.9
   H+ + NADH + trans-Hex-2-enoyl-[acyl-carrier protein] => Hexanoyl-ACP (n-C6:0ACP) + NAD+  (cytosol)
   Genes: SAJG_RS05945

101. 3-oxoacyl-[acyl-carrier-protein] synthase (n-C8:0) (3OAS80), EC 2.3.1.41
   H+ + Hexanoyl-ACP (n-C6:0ACP) + Malonyl-[acyl-carrier protein] => 3-Oxooctanoyl-[acyl-carrier protein] + acyl carrier protein + CO2  (cytosol)
   Genes: SAJG_RS06080 and SAJG_RS06075

102. 3-oxoacyl-[acyl-carrier-protein] reductase (n-C8:0) (3OAR80), EC 1.1.1.100
   3-Oxooctanoyl-[acyl-carrier protein] + H+ + NADPH <=> (R)-3-Hydroxyoctanoyl-[acyl-carrier protein] + NADP+  (cytosol)
   Genes: SAJG_RS16090

103. 3-hydroxyacyl-[acyl-carrier-protein] dehydratase (n-C8:0) (3HAD80), EC 4.2.1.59
   (R)-3-Hydroxyoctanoyl-[acyl-carrier protein] => H2O + trans-Oct-2-enoyl-[acyl-carrier protein]  (cytosol)

104. enoyl-[acyl-carrier-protein] reductase (NADH) (n-C8:0) (EAR80x), EC 1.3.1.9
   H+ + NADH + trans-Oct-2-enoyl-[acyl-carrier protein] => NAD+ + Octanoyl-ACP (n-C8:0ACP)  (cytosol)
   Genes: SAJG_RS05945

105. 3-oxoacyl-[acyl-carrier-protein] synthase (n-C10:0) (3OAS100), EC 2.3.1.41
   H+ + Malonyl-[acyl-carrier protein] + Octanoyl-ACP (n-C8:0ACP) => 3-Oxodecanoyl-[acyl-carrier protein] + acyl carrier protein + CO2  (cytosol)
   Genes: SAJG_RS06080 and SAJG_RS06075

106. 3-oxoacyl-[acyl-carrier-protein] reductase (n-C10:0) (3OAR100), EC 1.1.1.100
   3-Oxodecanoyl-[acyl-carrier protein] + H+ + NADPH <=> (R)-3-Hydroxydecanoyl-[acyl-carrier protein] + NADP+  (cytosol)
   Genes: SAJG_RS16090

107. 3-hydroxyacyl-[acyl-carrier-protein] dehydratase (n-C10:0) (3HAD100), EC 4.2.1.59
   (R)-3-Hydroxydecanoyl-[acyl-carrier protein] => H2O + trans-Dec-2-enoyl-[acyl-carrier protein]  (cytosol)

108. enoyl-[acyl-carrier-protein] reductase (NADH) (n-C10:0) (EAR100x), EC 1.3.1.9
   H+ + NADH + trans-Dec-2-enoyl-[acyl-carrier protein] => Decanoyl-ACP (n-C10:0ACP) + NAD+  (cytosol)
   Genes: SAJG_RS05945

109. 3-oxoacyl-[acyl-carrier-protein] synthase (n-C12:0) (3OAS120), EC 2.3.1.41
   Decanoyl-ACP (n-C10:0ACP) + H+ + Malonyl-[acyl-carrier protein] => 3-Oxododecanoyl-[acyl-carrier protein] + acyl carrier protein + CO2  (cytosol)
   Genes: SAJG_RS06075 and SAJG_RS06080

110. 3-oxoacyl-[acyl-carrier-protein] reductase (n-C12:0) (3OAR120), EC 1.1.1.100
   3-Oxododecanoyl-[acyl-carrier protein] + H+ + NADPH <=> (R)-3-Hydroxydodecanoyl-[acyl-carrier protein] + NADP+  (cytosol)
   Genes: SAJG_RS16090

111. 3-hydroxyacyl-[acyl-carrier-protein] dehydratase (n-C12:0) (3HAD120), EC 4.2.1.59
   (R)-3-Hydroxydodecanoyl-[acyl-carrier protein] => H2O + trans-Dodec-2-enoyl-[acyl-carrier protein]  (cytosol)

112. enoyl-[acyl-carrier-protein] reductase (NADH) (n-C12:0) (EAR120x), EC 1.3.1.9
   H+ + NADH + trans-Dodec-2-enoyl-[acyl-carrier protein] => Dodecanoyl-ACP (n-C12:0ACP) + NAD+  (cytosol)
   Genes: SAJG_RS05945

113. 3-oxoacyl-[acyl-carrier-protein] synthase (n-C14:0) (3OAS140), EC 2.3.1.41
   Dodecanoyl-ACP (n-C12:0ACP) + H+ + Malonyl-[acyl-carrier protein] => 3-Oxotetradecanoyl-[acyl-carrier protein] + acyl carrier protein + CO2  (cytosol)
   Genes: SAJG_RS06075 and SAJG_RS06080

114. 3-oxoacyl-[acyl-carrier-protein] reductase (n-C14:0) (3OAR140), EC 1.1.1.100
   3-Oxotetradecanoyl-[acyl-carrier protein] + H+ + NADPH <=> (R)-3-Hydroxytetradecanoyl-[acyl-carrier protein] + NADP+  (cytosol)
   Genes: SAJG_RS16090

115. 3-hydroxyacyl-[acyl-carrier-protein] dehydratase (n-C14:0) (3HAD140), EC 4.2.1.59
   (R)-3-Hydroxytetradecanoyl-[acyl-carrier protein] => H2O + trans-Tetradec-2-enoyl-[acyl-carrier protein]  (cytosol)

116. enoyl-[acyl-carrier-protein] reductase (NADH) (n-C14:0) (EAR140x), EC 1.3.1.9
   H+ + NADH + trans-Tetradec-2-enoyl-[acyl-carrier protein] => Myristoyl-ACP (n-C14:0ACP) + NAD+  (cytosol)
   Genes: SAJG_RS05945

117. 3-oxoacyl-[acyl-carrier-protein] synthase (n-C16:0) (3OAS160), EC 2.3.1.41
   H+ + Malonyl-[acyl-carrier protein] + Myristoyl-ACP (n-C14:0ACP) => 3-Oxohexadecanoyl-[acyl-carrier protein] + acyl carrier protein + CO2  (cytosol)
   Genes: SAJG_RS06075 and SAJG_RS06080

118. 3-oxoacyl-[acyl-carrier-protein] reductase (n-C16:0) (3OAR160), EC 1.1.1.100
   3-Oxohexadecanoyl-[acyl-carrier protein] + H+ + NADPH <=> R-3-hydroxypalmitoyl-[acyl-carrier protein] + NADP+  (cytosol)
   Genes: SAJG_RS16090

119. 3-hydroxyacyl-[acyl-carrier-protein] dehydratase (n-C16:0) (3HAD160), EC 4.2.1.59
   R-3-hydroxypalmitoyl-[acyl-carrier protein] => H2O + trans-Hexadec-2-enoyl-[acyl-carrier protein]  (cytosol)

120. enoyl-[acyl-carrier-protein] reductase (NADH) (n-C16:0) (EAR160x), EC 1.3.1.9
   H+ + NADH + trans-Hexadec-2-enoyl-[acyl-carrier protein] => NAD+ + Palmitoyl-ACP (n-C16:0ACP)  (cytosol)
   Genes: SAJG_RS05945

121. 3-oxoacyl-[acyl-carrier-protein] synthase (n-C18:0) (3OAS180), EC 2.3.1.41
   H+ + Malonyl-[acyl-carrier protein] + Palmitoyl-ACP (n-C16:0ACP) => 3-Oxooctadecanoyl-[acyl-carrier protein] + acyl carrier protein + CO2  (cytosol)
   Genes: SAJG_RS06080 and SAJG_RS06075

122. 3-oxoacyl-[acyl-carrier-protein] reductase (n-C18:0) (3OAR180), EC 1.1.1.100
   3-Oxooctadecanoyl-[acyl-carrier protein] + H+ + NADPH <=> (R)-3-Hydroxyoctadecanoyl-[acyl-carrier protein] + NADP+  (cytosol)
   Genes: SAJG_RS16090

123. 3-hydroxyacyl-[acyl-carrier-protein] dehydratase (n-C18:0) (3HAD180), EC 4.2.1.59
   (R)-3-Hydroxyoctadecanoyl-[acyl-carrier protein] => H2O + trans-octadec-2-enoyl-[acyl-carrier protein]  (cytosol)

124. enoyl-[acyl-carrier-protein] reductase (NADH) (n-C18:0) (EAR180x), EC 1.3.1.9
   H+ + NADH + trans-octadec-2-enoyl-[acyl-carrier protein] => NAD+ + Octadecanoyl-ACP (n-C18:0ACP)  (cytosol)
   Genes: SAJG_RS05945

Genes: SAJG_RS16090, SAJG_RS06080, SAJG_RS06075, SAJG_RS07960, SAJG_RS14045, SAJG_RS05945, SAJG_RS14320, SAJG_RS14330, SAJG_RS14065, SAJG_RS07160, SAJG_RS08265